Purine synthesis in Listeria monocytogenes
Subsystem of Listeria_monocytogenes_FSL_R2_561 (opencobra/cobratoolbox), a genome-scale metabolic model of Listeria monocytogenes. It holds 11 reactions and 12 genes.

- N6-(1,2-Dicarboxyethyl)-AMP <=> AMP + Fumarate in the cytosol. adenylsuccinate lyase (EC 4.3.2.2), encoded by 393126.8.peg.1858.
- (S)-2-[5-Amino-1-(5-phospho-D-ribosyl)imidazole-4-carboxamido]succinate <=> Fumarate + 5-Amino-1-(5-Phospho-D-ribosyl)imidazole-4-carboxamide in the cytosol. adenylosuccinate lyase (EC 4.3.2.2), encoded by 393126.8.peg.1858.
- 5-Amino-1-(5-Phospho-D-ribosyl)imidazole-4-carboxamide + 10-Formyltetrahydrofolate <=> 5-Formamido-1-(5-phospho-D-ribosyl)imidazole-4-carboxamide + 5,6,7,8-Tetrahydrofolate in the cytosol. phosphoribosylaminoimidazolecarboxamide formyltransferase (EC 2.1.2.3), encoded by 393126.8.peg.1850.
- H2O + IMP <=> 5-Formamido-1-(5-phospho-D-ribosyl)imidazole-4-carboxamide in the cytosol. IMP cyclohydrolase (EC 2.1.2.3, 3.5.4.10), encoded by 393126.8.peg.1850.
- H2O + L-glutamine + 5-Phospho-alpha-D-ribose 1-diphosphate => Diphosphate + L-glutamate(1-) + 5-Phospho-beta-D-ribosylamine in the cytosol. glutamine phosphoribosyldiphosphate amidotransferase (EC 2.4.2.14), encoded by 393126.8.peg.1853.
- ATP + Glycine + 5-Phospho-beta-D-ribosylamine => H+ + phosphate + ADP + N1-(5-Phospho-D-ribosyl)glycinamide in the cytosol. phosphoribosylglycinamide synthetase, encoded by 393126.8.peg.1849.
- 10-Formyltetrahydrofolate + N1-(5-Phospho-D-ribosyl)glycinamide => H+ + 5,6,7,8-Tetrahydrofolate + N2-Formyl-N1-(5-phospho-D-ribosyl)glycinamide in the cytosol. phosphoribosylglycinamide formyltransferase, irreversible, encoded by 393126.8.peg.1851.
- H2O + ATP + L-glutamine + N2-Formyl-N1-(5-phospho-D-ribosyl)glycinamide => H+ + phosphate + L-glutamate(1-) + ADP + 2-(Formamido)-N1-(5-phospho-D-ribosyl)acetamidine in the cytosol. phosphoribosylformylglycinamidine synthase (EC 6.3.5.3), encoded by (393126.8.peg.1856 and 393126.8.peg.1855) or 393126.8.peg.1854.
- ATP + 2-(Formamido)-N1-(5-phospho-D-ribosyl)acetamidine => 2 H+ + phosphate + 5-amino-1-(5-phospho-D-ribosyl)imidazole + ADP in the cytosol. phosphoribosylaminoimidazole synthase (EC 6.3.3.1), encoded by 393126.8.peg.1852.
- 5-amino-1-(5-phospho-D-ribosyl)imidazole + ATP + Bicarbonate => H+ + phosphate + 5-amino-1-(5-phospho-D-ribosyl)imidazole-4-carboxylate + ADP in the cytosol. Phosphoribosylaminoimidazole carboxylase, encoded by 393126.8.peg.1860 and 393126.8.peg.1859.
- 5-amino-1-(5-phospho-D-ribosyl)imidazole-4-carboxylate + ATP + L-aspartate(1-) => H+ + phosphate + ADP + (S)-2-[5-Amino-1-(5-phospho-D-ribosyl)imidazole-4-carboxamido]succinate in the cytosol. phosphoribosylaminoimidazolesuccinocarboxamide synthase (EC 6.3.2.6), encoded by 393126.8.peg.1857.